A KEGG organism pathway
Organism: Streptomyces sp. PBH53 (Prokaryotes > Bacteria > Actinomycetota > Streptomyces)
The steps and any description are KEGG's general ones. This genome's genes are matched to them by orthology.

[Reaction sequence 1]
1) 5-Phospho-alpha-D-ribose 1-diphosphate + L-Glutamine => 5-Phosphoribosylamine. 5-Phosphoribosylamine + Diphosphate + L-Glutamate <=> L-Glutamine + 5-Phospho-alpha-D-ribose 1-diphosphate + H2O (R01072, EC 2.4.2.14). Catalysed by amidophosphoribosyltransferase: QR97_17815.
2) 5-Phosphoribosylamine => 5'-Phosphoribosylglycinamide. ATP + 5-Phosphoribosylamine + Glycine <=> ADP + Orthophosphate + 5'-Phosphoribosylglycinamide (R04144, EC 6.3.4.13). Catalysed by phosphoribosylamine---glycine ligase: QR97_18890.
3) 5'-Phosphoribosylglycinamide => 5'-Phosphoribosyl-N-formylglycinamide. 10-Formyltetrahydrofolate + 5'-Phosphoribosylglycinamide <=> Tetrahydrofolate + 5'-Phosphoribosyl-N-formylglycinamide (R04325, EC 2.1.2.2). Catalysed by phosphoribosylglycinamide formyltransferase 1: QR97_24875.
4) 5'-Phosphoribosyl-N-formylglycinamide => 2-(Formamido)-N1-(5'-phosphoribosyl)acetamidine. ATP + 5'-Phosphoribosyl-N-formylglycinamide + L-Glutamine + H2O <=> ADP + Orthophosphate + 2-(Formamido)-N1-(5'-phosphoribosyl)acetamidine + L-Glutamate (R04463, EC 6.3.5.3). Catalysed by phosphoribosylformylglycinamidine synthase subunit PurS: QR97_17840; phosphoribosylformylglycinamidine synthase subunit PurQ / glutaminase: QR97_17835; phosphoribosylformylglycinamidine synthase subunit PurL: QR97_17830.
5) 2-(Formamido)-N1-(5'-phosphoribosyl)acetamidine => Aminoimidazole ribotide. ATP + 2-(Formamido)-N1-(5'-phosphoribosyl)acetamidine <=> ADP + Orthophosphate + Aminoimidazole ribotide (R04208, EC 6.3.3.1). Catalysed by phosphoribosylformylglycinamidine cyclo-ligase: QR97_17810, QR97_30605.
6) Aminoimidazole ribotide => 5-Carboxyamino-1-(5-phospho-D-ribosyl)imidazole. ATP + Aminoimidazole ribotide + HCO3- <=> ADP + Orthophosphate + 5-Carboxyamino-1-(5-phospho-D-ribosyl)imidazole (R07404, EC 6.3.4.18). Catalysed by 5-(carboxyamino)imidazole ribonucleotide synthase: QR97_00395.
7) 5-Carboxyamino-1-(5-phospho-D-ribosyl)imidazole <=> 1-(5-Phospho-D-ribosyl)-5-amino-4-imidazolecarboxylate (R07405, EC 5.4.99.18). Catalysed by 5-(carboxyamino)imidazole ribonucleotide mutase: QR97_00400.
8) 1-(5-Phospho-D-ribosyl)-5-amino-4-imidazolecarboxylate <=> 1-(5'-Phosphoribosyl)-5-amino-4-(N-succinocarboxamide)-imidazole. ATP + 1-(5-Phospho-D-ribosyl)-5-amino-4-imidazolecarboxylate + L-Aspartate <=> ADP + Orthophosphate + 1-(5'-Phosphoribosyl)-5-amino-4-(N-succinocarboxamide)-imidazole (R04591, EC 6.3.2.6). Catalysed by phosphoribosylaminoimidazole-succinocarboxamide synthase: QR97_17885.
9) 1-(5'-Phosphoribosyl)-5-amino-4-(N-succinocarboxamide)-imidazole <=> 1-(5'-Phosphoribosyl)-5-amino-4-imidazolecarboxamide. 1-(5'-Phosphoribosyl)-5-amino-4-(N-succinocarboxamide)-imidazole <=> Fumarate + 1-(5'-Phosphoribosyl)-5-amino-4-imidazolecarboxamide (R04559, EC 4.3.2.2). Catalysed by adenylosuccinate lyase: QR97_20035.
10) 1-(5'-Phosphoribosyl)-5-amino-4-imidazolecarboxamide => 1-(5'-Phosphoribosyl)-5-formamido-4-imidazolecarboxamide. 10-Formyltetrahydrofolate + 1-(5'-Phosphoribosyl)-5-amino-4-imidazolecarboxamide <=> Tetrahydrofolate + 1-(5'-Phosphoribosyl)-5-formamido-4-imidazolecarboxamide (R04560, EC 2.1.2.3). Catalysed by phosphoribosylaminoimidazolecarboxamide formyltransferase / IMP cyclohydrolase: purH (QR97_24870).
11) 1-(5'-Phosphoribosyl)-5-formamido-4-imidazolecarboxamide <=> IMP. IMP + H2O <=> 1-(5'-Phosphoribosyl)-5-formamido-4-imidazolecarboxamide (R01127, EC 3.5.4.10). Catalysed by phosphoribosylaminoimidazolecarboxamide formyltransferase / IMP cyclohydrolase: purH.

[Reaction sequence 2]
1) Xanthine => Urate. Xanthine + NAD+ + H2O <=> Urate + NADH + H+ (R02103, EC 1.17.1.4). Catalysed by xanthine dehydrogenase YagR molybdenum-binding subunit: QR97_34450, QR97_36625; xanthine dehydrogenase YagS FAD-binding subunit: QR97_34455, QR97_36630; xanthine dehydrogenase YagT iron-sulfur-binding subunit: QR97_34460, QR97_36635.
2) Urate => 5-Hydroxyisourate. Urate + Oxygen + H2O <=> 5-Hydroxyisourate + Hydrogen peroxide (R02106, EC 1.7.3.3). Catalysed by urate oxidase: QR97_32105.
3) 5-Hydroxyisourate => 5-Hydroxy-2-oxo-4-ureido-2,5-dihydro-1H-imidazole-5-carboxylate. 5-Hydroxyisourate + H2O <=> 5-Hydroxy-2-oxo-4-ureido-2,5-dihydro-1H-imidazole-5-carboxylate (R06601, EC 3.5.2.17). Catalysed by 5-hydroxyisourate hydrolase: QR97_32100.
4) 5-Hydroxy-2-oxo-4-ureido-2,5-dihydro-1H-imidazole-5-carboxylate => (S)-Allantoin. 5-Hydroxy-2-oxo-4-ureido-2,5-dihydro-1H-imidazole-5-carboxylate <=> (S)-Allantoin + CO2 (R06604, EC 4.1.1.97). Catalysed by 2-oxo-4-hydroxy-4-carboxy-5-ureidoimidazoline decarboxylase: QR97_14345, QR97_32095.
5) (S)-Allantoin <=> Allantoate. (S)-Allantoin + H2O <=> Allantoate (R02425, EC 3.5.2.5). Catalysed by allantoinase: QR97_32230.
6) Allantoate <=> Urea. Allantoate + H2O <=> (S)-Ureidoglycolate + Urea (R02422, EC 3.5.3.4). Catalysed by allantoicase: QR97_32235.

[Reaction sequence 3 (genes listed for only part of it)]
1) AMP => IMP. Reaction R00181. No gene is listed for this step.
2) IMP => Inosine. IMP + H2O <=> Inosine + Orthophosphate (R01126, EC 3.1.3.5). Catalysed by 5'-nucleotidase: QR97_18220; 5'-nucleotidase: QR97_07220.
3) From the substrate of step 1: AMP => Adenosine. AMP + H2O <=> Adenosine + Orthophosphate (R00183, EC 3.1.3.5). Catalysed by 5'-nucleotidase: QR97_18220; 5'-nucleotidase: QR97_07220.
4) Adenosine => Inosine. Adenosine + H2O <=> Inosine + Ammonia (R01560, EC 3.5.4.4). Catalysed by adenosine deaminase: QR97_06135, QR97_14550, QR97_36150, QR97_38190; purine-nucleoside/S-methyl-5'-thioadenosine phosphorylase / adenosine deaminase: QR97_26275.
5) Inosine <=> Hypoxanthine. Inosine + Orthophosphate <=> Hypoxanthine + alpha-D-Ribose 1-phosphate (R01863, EC 2.4.2.1). Catalysed by purine-nucleoside phosphorylase: QR97_05525; purine-nucleoside/S-methyl-5'-thioadenosine phosphorylase / adenosine deaminase: QR97_26275.
6) Hypoxanthine => Xanthine. Hypoxanthine + NAD+ + H2O <=> Xanthine + NADH + H+ (R01768, EC 1.17.1.4). Catalysed by xanthine dehydrogenase YagR molybdenum-binding subunit: QR97_34450, QR97_36625; xanthine dehydrogenase YagS FAD-binding subunit: QR97_34455, QR97_36630; xanthine dehydrogenase YagT iron-sulfur-binding subunit: QR97_34460, QR97_36635.
7) Xanthine => Urate. Reaction R02103 (QR97_34450, QR97_36625, QR97_34455, QR97_36630, QR97_34460, QR97_36635), as in step 1 of reaction sequence 2.

[Reaction sequence 4]
1) IMP => Xanthosine 5'-phosphate. IMP + NAD+ + H2O <=> Xanthosine 5'-phosphate + NADH + H+ (R01130, EC 1.1.1.205). Catalysed by IMP dehydrogenase: QR97_05635, QR97_05640.
2) Xanthosine 5'-phosphate => GMP. ATP + Xanthosine 5'-phosphate + Ammonia <=> AMP + Diphosphate + GMP (R01230, EC 6.3.5.2). Catalysed by GMP synthase (glutamine-hydrolysing): guaA (QR97_25010). Alternatively: ATP + Xanthosine 5'-phosphate + L-Glutamine + H2O <=> AMP + Diphosphate + GMP + L-Glutamate (R01231, EC 6.3.5.2). Catalysed by GMP synthase (glutamine-hydrolysing): guaA.
3) GMP <=> GDP. ATP + GMP <=> ADP + GDP (R00332, EC 2.7.4.8). Catalysed by guanylate kinase: QR97_29795.
4) GDP <=> GTP. ATP + GDP <=> ADP + GTP (R00330, EC 2.7.4.6). Catalysed by nucleoside-diphosphate kinase: QR97_03380, QR97_12565.

[Reaction sequence 5]
1) IMP => N6-(1,2-Dicarboxyethyl)-AMP. GTP + IMP + L-Aspartate <=> GDP + Orthophosphate + N6-(1,2-Dicarboxyethyl)-AMP (R01135, EC 6.3.4.4). Catalysed by adenylosuccinate synthase: QR97_11775.
2) N6-(1,2-Dicarboxyethyl)-AMP => AMP. N6-(1,2-Dicarboxyethyl)-AMP <=> Fumarate + AMP (R01083, EC 4.3.2.2). Catalysed by adenylosuccinate lyase: QR97_20035.
3) AMP <=> ADP. ATP + AMP <=> 2 ADP (R00127, EC 2.7.4.3). Catalysed by adenylate kinase: QR97_05885.
4) ADP <=> ATP. ATP + NDP <=> ADP + Nucleoside triphosphate (R00331, EC 2.7.4.6). Catalysed by nucleoside-diphosphate kinase: QR97_03380, QR97_12565.

[Reaction sequence 6]
1) ADP => dADP. dADP + Thioredoxin disulfide + H2O <=> Thioredoxin + ADP (R02017, EC 1.17.4.1). Catalysed by ribonucleoside-diphosphate reductase alpha chain: QR97_01600, QR97_23920; ribonucleoside-diphosphate reductase beta chain: QR97_01605.
2) dADP <=> dATP. ATP + dADP <=> ADP + dATP (R01137, EC 2.7.4.6). Catalysed by nucleoside-diphosphate kinase: QR97_03380, QR97_12565.
3) New starting compound: GDP => dGDP. dGDP + Thioredoxin disulfide + H2O <=> GDP + Thioredoxin (R02019, EC 1.17.4.1). Catalysed by ribonucleoside-diphosphate reductase alpha chain: QR97_01600, QR97_23920; ribonucleoside-diphosphate reductase beta chain: QR97_01605.
4) dGDP <=> dGTP. ATP + dGDP <=> ADP + dGTP (R01857, EC 2.7.4.6). Catalysed by nucleoside-diphosphate kinase: QR97_03380, QR97_12565.
5) New starting compound: CDP => dCDP. dCDP + Thioredoxin disulfide + H2O <=> Thioredoxin + CDP (R02024, EC 1.17.4.1). Catalysed by ribonucleoside-diphosphate reductase alpha chain: QR97_01600, QR97_23920; ribonucleoside-diphosphate reductase beta chain: QR97_01605.
6) dCDP => dCTP. ATP + dCDP <=> ADP + dCTP (R02326, EC 2.7.4.6). Catalysed by nucleoside-diphosphate kinase: QR97_03380, QR97_12565.
7) New starting compound: UDP => dUDP. dUDP + Thioredoxin disulfide + H2O <=> Thioredoxin + UDP (R02018, EC 1.17.4.1). Catalysed by ribonucleoside-diphosphate reductase alpha chain: QR97_01600, QR97_23920; ribonucleoside-diphosphate reductase beta chain: QR97_01605.
8) dUDP => dUTP. ATP + dUDP <=> ADP + dUTP (R02331, EC 2.7.4.6). Catalysed by nucleoside-diphosphate kinase: QR97_03380, QR97_12565.

[Reaction sequence 7 (genes listed for only part of it)]
1) GMP => Guanosine. GMP + H2O <=> Guanosine + Orthophosphate (R01227, EC 3.1.3.5). Catalysed by 5'-nucleotidase: QR97_18220; 5'-nucleotidase: QR97_07220.
2) Guanosine <=> Guanine. Guanosine + Orthophosphate <=> Guanine + alpha-D-Ribose 1-phosphate (R02147, EC 2.4.2.1). Catalysed by purine-nucleoside phosphorylase: QR97_05525; purine-nucleoside/S-methyl-5'-thioadenosine phosphorylase / adenosine deaminase: QR97_26275.
3) Guanine => Xanthine. Reaction R01676. No gene is listed for this step.
4) Xanthine => Urate. Reaction R02103 (QR97_34450, QR97_36625, QR97_34455, QR97_36630, QR97_34460, QR97_36635), as in step 1 of reaction sequence 2.

[Further reactions]
  D-Ribose 5-phosphate => 5-Phospho-alpha-D-ribose 1-diphosphate. ATP + D-Ribose 5-phosphate <=> AMP + 5-Phospho-alpha-D-ribose 1-diphosphate (R01049, EC 2.7.6.1). Catalysed by ribose-phosphate pyrophosphokinase: QR97_24075.
  1-(5'-Phosphoribosyl)-5-amino-4-imidazolecarboxamide <=> 5-Amino-4-imidazolecarboxyamide. 1-(5'-Phosphoribosyl)-5-amino-4-imidazolecarboxamide + Diphosphate <=> 5-Amino-4-imidazolecarboxyamide + 5-Phospho-alpha-D-ribose 1-diphosphate (R04378, EC 2.4.2.7). Catalysed by adenine phosphoribosyltransferase: QR97_33135.
  Adenine => Hypoxanthine. Adenine + H2O <=> Hypoxanthine + Ammonia (R01244, EC 3.5.4.2). Catalysed by adenine deaminase: QR97_08060.
  Hypoxanthine => IMP. IMP + Diphosphate <=> Hypoxanthine + 5-Phospho-alpha-D-ribose 1-diphosphate (R01132, EC 2.4.2.8). Catalysed by hypoxanthine phosphoribosyltransferase: QR97_07255.
  Adenine <=> Deoxyadenosine. Deoxyadenosine + Orthophosphate <=> Adenine + 2-Deoxy-D-ribose 1-phosphate (R02557, EC 2.4.2.1). Catalysed by purine-nucleoside phosphorylase: QR97_05525.
  dAMP <=> dADP. ATP + dAMP <=> ADP + dADP (R01547, EC 2.7.4.3). Catalysed by adenylate kinase: QR97_05885.
  dAMP <=> Deoxyadenosine. dAMP + H2O <=> Deoxyadenosine + Orthophosphate (R02088, EC 3.1.3.5). Catalysed by 5'-nucleotidase: QR97_18220; 5'-nucleotidase: QR97_07220.
  Deoxyadenosine => Deoxyinosine. Deoxyadenosine + H2O <=> Deoxyinosine + Ammonia (R02556, EC 3.5.4.4). Catalysed by adenosine deaminase: QR97_06135, QR97_14550, QR97_36150, QR97_38190.
  Deoxyinosine <=> Hypoxanthine. Deoxyinosine + Orthophosphate <=> Hypoxanthine + 2-Deoxy-D-ribose 1-phosphate (R02748, EC 2.4.2.1). Catalysed by purine-nucleoside phosphorylase: QR97_05525.
  AMP <=> Adenine. AMP + Diphosphate <=> Adenine + 5-Phospho-alpha-D-ribose 1-diphosphate (R00190, EC 2.4.2.7). Catalysed by adenine phosphoribosyltransferase: QR97_33135.
  Adenosine <=> AMP. ATP + Adenosine <=> ADP + AMP (R00185, EC 2.7.1.20). Catalysed by adenosine kinase: QR97_02655.
  Adenosine <=> Adenine. Adenosine + Orthophosphate <=> Adenine + alpha-D-Ribose 1-phosphate (R01561, EC 2.4.2.1). Catalysed by purine-nucleoside phosphorylase: QR97_05525; purine-nucleoside/S-methyl-5'-thioadenosine phosphorylase / adenosine deaminase: QR97_26275.
  Xanthine => Xanthosine 5'-phosphate. Xanthosine 5'-phosphate + Diphosphate <=> Xanthine + 5-Phospho-alpha-D-ribose 1-diphosphate (R02142, EC 2.4.2.8). Catalysed by hypoxanthine phosphoribosyltransferase: QR97_07255.
  Xanthosine 5'-phosphate => Xanthosine. Xanthosine 5'-phosphate + H2O <=> Xanthosine + Orthophosphate (R02719, EC 3.1.3.5). Catalysed by 5'-nucleotidase: QR97_18220; 5'-nucleotidase: QR97_07220.
  Xanthosine <=> Xanthine. Xanthosine + Orthophosphate <=> Xanthine + alpha-D-Ribose 1-phosphate (R02297, EC 2.4.2.1). Catalysed by purine-nucleoside phosphorylase: QR97_05525.
  (S)-Allantoin <=> (R)(-)-Allantoin (R03925, EC 5.1.99.3). Catalysed by allantoin racemase: QR97_27195.
  Urea => HCO3- + Ammonia. Urea + 2 H2O <=> HCO3- + 2 Ammonia (R13420, EC 3.5.1.5). Catalysed by urease subunit alpha: QR97_09185, ureC (QR97_20165); urease subunit beta: QR97_20160; urease subunit gamma: ureA (QR97_20155); urease subunit gamma/beta: QR97_09180.
  ADP => P1,P4-Bis(5'-adenosyl)tetraphosphate. ADP + ATP <=> Orthophosphate + P1,P4-Bis(5'-adenosyl)tetraphosphate (R00126, EC 2.7.7.53). Catalysed by ATP adenylyltransferase: QR97_33040.
  ATP => 3',5'-Cyclic AMP. ATP <=> 3',5'-Cyclic AMP + Diphosphate (R00089, EC 4.6.1.1). Catalysed by adenylate cyclase: QR97_16850.
  GMP => IMP. IMP + Ammonia + NADP+ <=> GMP + NADPH + H+ (R01134, EC 1.7.1.7). Catalysed by GMP reductase: QR97_29860.
  Guanine => GMP. GMP + Diphosphate <=> Guanine + 5-Phospho-alpha-D-ribose 1-diphosphate (R01229, EC 2.4.2.8). Catalysed by hypoxanthine phosphoribosyltransferase: QR97_07255.
  dGTP => dGMP. dGTP + H2O <=> dGMP + Diphosphate (R01855, EC 3.6.1.-). Catalysed by XTP/dITP diphosphohydrolase: QR97_01320.
  dGMP <=> Deoxyguanosine. dGMP + H2O <=> Deoxyguanosine + Orthophosphate (R01968, EC 3.1.3.5). Catalysed by 5'-nucleotidase: QR97_18220; 5'-nucleotidase: QR97_07220.
  dGMP <=> dGDP. ATP + dGMP <=> ADP + dGDP (R02090, EC 2.7.4.8). Catalysed by guanylate kinase: QR97_29795.
  N6-Succino-2-amino-2'-deoxyadenylate => dZMP. N6-Succino-2-amino-2'-deoxyadenylate <=> dZMP + Fumarate (R12851, EC 4.3.2.2). Catalysed by adenylosuccinate lyase: QR97_20035.
  dZMP => dZDP. dZMP + ATP <=> dZDP + ADP (R12852, EC 2.7.4.8). Catalysed by guanylate kinase: QR97_29795.
  dZDP => dZTP. dZDP + ATP <=> dZTP + ADP (R12853, EC 2.7.4.6). Catalysed by nucleoside-diphosphate kinase: QR97_03380, QR97_12565.
  Deoxyguanosine <=> Guanine. Deoxyguanosine + Orthophosphate <=> Guanine + 2-Deoxy-D-ribose 1-phosphate (R01969, EC 2.4.2.1). Catalysed by purine-nucleoside phosphorylase: QR97_05525.
  dGTP => Deoxyguanosine. dGTP + H2O <=> Deoxyguanosine + Triphosphate (R01856, EC 3.1.5.1). Catalysed by dGTPase: QR97_07680.
  GTP => Guanosine 3'-diphosphate 5'-triphosphate. ATP + GTP <=> AMP + Guanosine 3'-diphosphate 5'-triphosphate (R00429, EC 2.7.6.5). Catalysed by GTP diphosphokinase / guanosine-3',5'-bis(diphosphate) 3'-diphosphatase: QR97_01005, QR97_33140.
  Guanosine 3'-diphosphate 5'-triphosphate <=> Guanosine 3',5'-bis(diphosphate). Guanosine 3'-diphosphate 5'-triphosphate + H2O <=> Guanosine 3',5'-bis(diphosphate) + Orthophosphate (R03409, EC 3.6.1.11, 3.6.1.40). Catalysed by exopolyphosphatase / guanosine-5'-triphosphate,3'-diphosphate pyrophosphatase: QR97_19165, QR97_26745, QR97_38140.
  Guanosine 3',5'-bis(diphosphate) <=> GDP. Guanosine 3',5'-bis(diphosphate) + H2O <=> GDP + Diphosphate (R00336, EC 3.1.7.2). Catalysed by GTP diphosphokinase / guanosine-3',5'-bis(diphosphate) 3'-diphosphatase: QR97_01005, QR97_33140; guanosine-3',5'-bis(diphosphate) 3'-pyrophosphohydrolase: QR97_19020.
  GTP => 3',5'-Cyclic GMP. GTP <=> 3',5'-Cyclic GMP + Diphosphate (R00434, EC 4.6.1.1). Catalysed by adenylate cyclase: QR97_16850.
  IDP <=> ITP. ATP + IDP <=> ADP + ITP (R00722, EC 2.7.4.6). Catalysed by nucleoside-diphosphate kinase: QR97_03380, QR97_12565.
  ITP => IMP. ITP + H2O <=> IMP + Diphosphate (R00720, EC 3.6.1.66). Catalysed by XTP/dITP diphosphohydrolase: QR97_01320.
  alpha-D-Ribose 1-phosphate <=> D-Ribose 5-phosphate (R01057, EC 5.4.2.2). Catalysed by phosphoglucomutase: QR97_36175.
  XTP => Xanthosine 5'-phosphate. XTP + H2O <=> Xanthosine 5'-phosphate + Diphosphate (R02720, EC 3.6.1.66). Catalysed by XTP/dITP diphosphohydrolase: QR97_01320.
  dIDP <=> dITP. ATP + dIDP <=> ADP + dITP (R03530, EC 2.7.4.6). Catalysed by nucleoside-diphosphate kinase: QR97_03380, QR97_12565.
  dITP => 2'-Deoxyinosine 5'-phosphate. dITP + H2O <=> 2'-Deoxyinosine 5'-phosphate + Diphosphate (R03531, EC 3.6.1.66). Catalysed by XTP/dITP diphosphohydrolase: QR97_01320.
  2',3'-Cyclic AMP => 3'-AMP. 2',3'-Cyclic AMP + H2O <=> 3'-AMP (R03537, EC 3.1.4.16). Catalysed by 2',3'-cyclic-nucleotide 2'-phosphodiesterase / 3'-nucleotidase: QR97_27365.
  3'-AMP => Adenosine. 3'-AMP + H2O <=> Adenosine + Orthophosphate (R01562, EC 3.1.3.6). Catalysed by 2',3'-cyclic-nucleotide 2'-phosphodiesterase / 3'-nucleotidase: QR97_27365.
  2',3'-Cyclic GMP => Guanosine 3'-phosphate. 2',3'-Cyclic GMP + H2O <=> Guanosine 3'-phosphate (R05135, EC 3.1.4.16). Catalysed by 2',3'-cyclic-nucleotide 2'-phosphodiesterase / 3'-nucleotidase: QR97_27365.
  Guanosine 3'-phosphate => Guanosine. Guanosine 3'-phosphate + H2O <=> Guanosine + Orthophosphate (R02148, EC 3.1.3.6). Catalysed by 2',3'-cyclic-nucleotide 2'-phosphodiesterase / 3'-nucleotidase: QR97_27365.
  Sulfate => Adenylyl sulfate. ATP + Sulfate <=> Diphosphate + Adenylyl sulfate (R00529, EC 2.7.7.4). Catalysed by sulfate adenylyltransferase subunit 1: QR97_22940; sulfate adenylyltransferase subunit 2: QR97_22945.
  Adenylyl sulfate => 3'-Phosphoadenylyl sulfate. ATP + Adenylyl sulfate <=> ADP + 3'-Phosphoadenylyl sulfate (R00509, EC 2.7.1.25). Catalysed by adenylylsulfate kinase: QR97_22950.
  Adenylyl sulfate => P1,P4-Bis(5'-adenosyl)tetraphosphate. Adenylyl sulfate + ATP <=> Sulfate + P1,P4-Bis(5'-adenosyl)tetraphosphate (R01618, EC 2.7.7.53). Catalysed by ATP adenylyltransferase: QR97_33040.

[Compounds on the reference map, across all species]
ATP; ADP; CO2; Ammonia; AMP; GDP; Glycine; DNA; GTP; RNA; Glyoxylate; 3'-Phosphoadenylyl sulfate; Adenosine 3',5'-bisphosphate; Sulfate; L-Glutamine; ITP; Urea; IDP; D-Ribose 5-phosphate; 5-Phospho-alpha-D-ribose 1-diphosphate; IMP; dATP; GMP; Adenine; Carbamoyl phosphate; dADP; Oxalate; Adenosine; Adenylyl sulfate; Guanine; Hypoxanthine; dGTP; HCO3-; Inosine; ADP-ribose; Deoxyguanosine; dAMP; dGDP; dGMP; Urate; Xanthine; Guanosine; Allantoate; Deoxyadenosine; 3',5'-Cyclic AMP; (S)-Ureidoglycolate; alpha-D-Ribose 1-phosphate; Xanthosine 5'-phosphate; XTP; Oxalureate; 3',5'-Cyclic GMP; Guanosine 3',5'-bis(diphosphate); P1,P4-Bis(5'-adenosyl)tetraphosphate; P1,P4-Bis(5'-guanosyl) tetraphosphate; dIDP; dITP; 3'-AMP; Oxamate; Xanthosine; (S)-Ureidoglycine; (R)(-)-Allantoin; (S)-Allantoin; 2',3'-Cyclic AMP; N-Formiminoglycine; 5-Phosphoribosylamine; Aminoimidazole ribotide; Adenosine tetraphosphate; Inosine 5'-tetraphosphate; N6-(1,2-Dicarboxyethyl)-AMP; 5'-Phosphoribosylglycinamide; 5-Amino-4-imidazolecarboxyamide; 5'-Phosphoribosyl-N-formylglycinamide; P1,P4-Bis(5'-xanthosyl) tetraphosphate; Guanosine 3'-diphosphate 5'-triphosphate; 2-(Formamido)-N1-(5'-phosphoribosyl)acetamidine; 1-(5'-Phosphoribosyl)-5-amino-4-imidazolecarboxamide; 1-(5'-Phosphoribosyl)-5-formamido-4-imidazolecarboxamide; 1-(5-Phospho-D-ribosyl)-5-amino-4-imidazolecarboxylate; 1-(5'-Phosphoribosyl)-5-amino-4-(N-succinocarboxamide)-imidazole; 5-Aminoimidazole; Deoxyinosine; Urate-3-ribonucleoside; 5-Ureido-4-imidazole carboxylate; 5-Amino-4-imidazole carboxylate; Acetyl adenylate; Guanosine 3'-phosphate; 2',3'-Cyclic GMP; Imidazolone; 2'-Deoxyinosine 5'-phosphate; P1,P3-Bis(5'-adenosyl) triphosphate; 5'-Benzoylphosphoadenosine; 5'-Butyrylphosphoinosine; 5-Hydroxyisourate; 5-Hydroxy-2-oxo-4-ureido-2,5-dihydro-1H-imidazole-5-carboxylate; 5-Carboxyamino-1-(5-phospho-D-ribosyl)imidazole; N6-Succino-2-amino-2'-deoxyadenylate; dZMP; dZDP; dZTP; 8-Hydroxyadenine; 2,8-Dihydroxyadenine

The pathway described above: Purine metabolism - Streptomyces sp. PBH53
KEGG pathway stpb00230
Class: Metabolism > Nucleotide metabolism

[Modules complete in this genome]
  De novo purine biosynthesis, PRPP + glutamine => IMP (M00048)
  Adenine ribonucleotide biosynthesis, IMP => ADP,ATP (M00049)
  Guanine ribonucleotide biosynthesis, IMP => GDP,GTP (M00050)
  Deoxyribonucleotide biosynthesis, ADP/GDP/CDP/UDP => dATP/dGTP/dCTP/dUTP (M00053)
  PRPP biosynthesis, ribose-5P => PRPP (M00005)
  Purine degradation, xanthine => urea (M00546)
  Adenine ribonucleotide degradation, AMP => Urate (M00958)

[Related pathways]
  Pentose phosphate pathway; Arginine biosynthesis; Alanine, aspartate and glutamate metabolism; Glycine, serine and threonine metabolism; Histidine metabolism; Glyoxylate and dicarboxylate metabolism; Thiamine metabolism; Riboflavin metabolism; Folate biosynthesis
